A KEGG organism pathway
Organism: Clostridium tetani E88 (Prokaryotes > Bacteria > Clostridia > Clostridium)
Derived from the reference map by orthology, which does not show that the pathway is active here.

## Reaction sequence 1 (genes listed for only part of it)
1. Ammonia => Carbamoyl phosphate. Reaction R00149. No gene is listed for this step.
2. Carbamoyl phosphate + L-Ornithine => L-Citrulline. Reaction R01398. No gene is listed for this step.
3. L-Citrulline + L-Aspartate => N-(L-Arginino)succinate. ATP + L-Citrulline + L-Aspartate <=> AMP + Diphosphate + N-(L-Arginino)succinate (R01954, EC 6.3.4.5). Catalysed by argininosuccinate synthase: CTC_00561.
4. N-(L-Arginino)succinate => L-Arginine + Fumarate. N-(L-Arginino)succinate <=> Fumarate + L-Arginine (R01086, EC 4.3.2.1). Catalysed by argininosuccinate lyase: CTC_00562.
5. L-Arginine => L-Ornithine + Urea. L-Arginine + H2O <=> L-Ornithine + Urea (R00551, EC 3.5.3.1). Catalysed by arginase: CTC_01763.

## Further reactions
- Ammonia => L-Glutamine. ATP + L-Glutamate + Ammonia <=> ADP + Orthophosphate + L-Glutamine (R00253, EC 6.3.1.2). Catalysed by glutamine synthetase: CTC_00171.
- L-Glutamate <=> Ammonia. L-Glutamate + NAD+ + H2O <=> 2-Oxoglutarate + Ammonia + NADH + H+ (R00243, EC 1.4.1.2). Catalysed by glutamate dehydrogenase: CTC_01295.
- Ammonia <=> Carbamoyl phosphate. ATP + Ammonia + HCO3- <=> ADP + Carbamoyl phosphate + H2O (R00150, EC 2.7.2.2). Catalysed by carbamate kinase: CTC_02524.
- L-Glutamine => Ammonia. L-Glutamine + H2O <=> L-Glutamate + Ammonia (R00256, EC 3.5.1.2). Catalysed by glutaminase: CTC_00566.
- 2-Oxoglutarate => L-Glutamate. L-Aspartate + 2-Oxoglutarate <=> Oxaloacetate + L-Glutamate (R00355, EC 2.6.1.1). Catalysed by aspartate aminotransferase: CTC_01294, CTC_01309.

The pathway described above: Arginine biosynthesis - Clostridium tetani E88
KEGG pathway ctc00220
Class: Metabolism > Amino acid metabolism
